37326.9 (emmamglass/ProbioticsAndWomensHealth): Pyrimidine metabolism
Organism: Nocardia brasiliensis
72 reactions and 80 genes.
The model file names no subsystems; reactions are grouped by the subsystem or pathway that their identifiers have in BiGG, VMH, KEGG or MetaCyc, so a group may be only a fragment of its pathway.
The model names genes by KEGG entries, such as bcir:C2I06_22655. These are probably homologs, not this organism's own genes.

1. 5'-Nucleotidase (Dcmp) (rxn29952_c), EC 3.1.3.-, 3.1.3.5
   dCMP + H2O => Deoxycytidine + Phosphate  (cytosol)
   Genes: bcir:C2I06_22655 or scya:EJ357_42125 or chon:NIES4102_28020 or ibu:IB211_02953c or nbr:O3I_017660 or bih:BIP78_1623 or aja:AJAP_41355

2. Deoxycytidine aminohydrolase (rxn01800_c), EC 3.5.4.14, 3.5.4.5
   H2O + H+ + Deoxycytidine <=> NH3 + Deoxyuridine  (cytosol)
   Genes: nbr:O3I_005400 or dau:Daud_2046

3. deoxyuridine:orthophosphate 2-deoxy-D-ribosyltransferase (rxn01799_c), EC 2.4.2.1, 2.4.2.23, 2.4.2.3
   Phosphate + Deoxyuridine <=> Uracil + deoxyribose-1-phosphate  (cytosol)
   Genes: nbr:O3I_005410 or nbr:O3I_005465

4. Uridine:Phosphate Alpha-D-Ribosyltransferase (rxn01366_c), EC 2.4.2.2, 2.4.2.3
   Phosphate + Uridine <=> Uracil + Ribose 1-phosphate  (cytosol)
   Genes: nbr:O3I_010205

5. UMP diphosphorylase (rxn29942_c), EC 2.4.2.9
   Uracil + PRPP => PPi + H+ + UMP  (cytosol)
   Genes: nbr:O3I_028265 or nbr:O3I_005450

6. Rxnqt-4150 (rxn31059_c), EC 3.1.3.5
   UMP + H2O => Uridine + Phosphate  (cytosol)
   Genes: bcir:C2I06_22655 or scya:EJ357_42125 or chon:NIES4102_28020 or ibu:IB211_02953c or nbr:O3I_017660 or bih:BIP78_1623 or aja:AJAP_41355

7. Cytidine Deaminase (rxn33463_c), EC 3.5.4.5
   H2O + H+ + Cytidine <=> NH3 + Uridine  (cytosol)
   Genes: nbr:O3I_005400 or dau:Daud_2046

8. ITP:uridine 5'-phosphotransferase (rxn00715_c), EC 2.7.1.48
   ITP + Uridine <=> H+ + IDP + UMP  (cytosol)
   Genes: brr:C1N80_08300 or dpu:SU48_05640 or djj:COP05_03410

9. ITP:cytidine 5'-phosphotransferase (rxn00707_c), EC 2.7.1.48
   ITP + Cytidine <=> CMP + H+ + IDP  (cytosol)
   Genes: brr:C1N80_08300 or dpu:SU48_05640 or djj:COP05_03410

10. Ump Kinase (rxn32095_c), EC 2.7.4.14, 2.7.4.22, 2.7.4.4
   ATP + H+ + UMP <=> ADP + UDP  (cytosol)
   Genes: nbr:O3I_013805 or nbr:O3I_031025

11. dUTP:uridine 5'-phosphotransferase (rxn01679_c), EC 2.7.1.48
   Uridine + dUTP <=> H+ + UMP + dUDP  (cytosol)
   Genes: brr:C1N80_08300 or dpu:SU48_05640 or djj:COP05_03410

12. dGTP:uridine 5'-phosphotransferase (rxn01370_c), EC 2.7.1.48
   dGTP + Uridine <=> H+ + UMP + dGDP  (cytosol)
   Genes: brr:C1N80_08300 or dpu:SU48_05640 or djj:COP05_03410

13. GTP:uridine 5'-phosphotransferase (rxn38833_c), EC 2.7.1.48
   GTP + Uridine <=> GDP + H+ + UMP  (cytosol)
   Genes: brr:C1N80_08300 or dpu:SU48_05640 or djj:COP05_03410

14. UTP:uridine 5'-phosphotransferase (rxn00712_c), EC 2.7.1.48
   UTP + Uridine <=> UDP + H+ + UMP  (cytosol)
   Genes: brr:C1N80_08300 or dpu:SU48_05640 or djj:COP05_03410

15. dCTP:uridine 5'-phosphotransferase (rxn01674_c), EC 2.7.1.48
   Uridine + dCTP <=> H+ + UMP + dCDP  (cytosol)
   Genes: brr:C1N80_08300 or dpu:SU48_05640 or djj:COP05_03410

16. dTTP:uridine 5'-phosphotransferase (rxn01516_c), EC 2.7.1.48
   Uridine + TTP <=> H+ + UMP + dTDP  (cytosol)
   Genes: brr:C1N80_08300 or dpu:SU48_05640 or djj:COP05_03410

17. ATP:uridine 5'-phosphotransferase (rxn38831_c), EC 2.7.1.48
   ATP + Uridine <=> ADP + H+ + UMP  (cytosol)
   Genes: brr:C1N80_08300 or dpu:SU48_05640 or djj:COP05_03410

18. dATP:uridine 5'-phosphotransferase (rxn01129_c), EC 2.7.1.48
   dATP + Uridine <=> H+ + UMP + dADP  (cytosol)
   Genes: brr:C1N80_08300 or dpu:SU48_05640 or djj:COP05_03410

19. dATP:cytidine 5'-phosphotransferase (rxn01128_c), EC 2.7.1.48
   dATP + Cytidine <=> CMP + H+ + dADP  (cytosol)
   Genes: brr:C1N80_08300 or dpu:SU48_05640 or djj:COP05_03410

20. Thymidylate Kinase (rxn33672_c), EC 2.7.4.12, 2.7.4.13, 2.7.4.9
   dTMP + ATP + H+ <=> dTDP + ADP  (cytosol)
   Genes: tfu:Tfu_2783 or tbi:Tbis_3467 or nbr:O3I_035105 or kphy:AOZ06_01910 or mmar:MODMU_0688 or nda:Ndas_4954

21. Dtdp Phosphotransferase (rxn32898_c), EC 2.7.4.6
   ATP + dTDP <=> ADP + TTP  (cytosol)
   Genes: mfun:GXM21_03645 or nbr:O3I_009025

22. dTTP:cytidine 5'-phosphotransferase (rxn01515_c), EC 2.7.1.48
   TTP + Cytidine <=> CMP + H+ + dTDP  (cytosol)
   Genes: brr:C1N80_08300 or dpu:SU48_05640 or djj:COP05_03410

23. Cytidylate Kinase (rxn28376_c), EC 2.7.4.14, 2.7.4.25
   ATP + H+ + dCMP <=> dCDP + ADP  (cytosol)
   Genes: nbr:O3I_013805

24. 2'-Deoxycytidine diphosphate:oxidized-thioredoxin 2'-oxidoreductase (rxn30430_c), EC 1.17.4.1
   CDP + trdrd <=> H2O + dCDP + trdox  (cytosol)
   Genes: mkr:MKOR_38700 or noz:DMB37_11160 or jpo:G7058_09485 or nbr:O3I_032345

25. Dcdp Phosphotransferase (rxn32308_c), EC 2.7.4.6
   ATP + dCDP <=> dCTP + ADP  (cytosol)
   Genes: mfun:GXM21_03645 or nbr:O3I_009025

26. dCTP:cytidine 5'-phosphotransferase (rxn01705_c), EC 2.7.1.48
   dCTP + Cytidine <=> CMP + H+ + dCDP  (cytosol)
   Genes: brr:C1N80_08300 or dpu:SU48_05640 or djj:COP05_03410

27. Dctp Deaminase (rxn32567_c), EC 3.5.4.13
   H2O + H+ + dCTP <=> NH3 + dUTP  (cytosol)
   Genes: nbr:O3I_040440

28. Dutp Pyrophosphatase (rxn32257_c), EC 3.6.1.19, 3.6.1.23
   dUTP + H2O => PPi + 2 H+ + dUMP  (cytosol)
   Genes: cst:CLOST_0588 or nbr:O3I_006500 or nbr:O3I_036945 or nbr:O3I_029455

29. ATP:dUMP phosphotransferase (rxn30447_c), EC 2.7.4.4, 2.7.4.9
   dUMP + ATP + H+ <=> dUDP + ADP  (cytosol)
   Genes: tfu:Tfu_2783 or tbi:Tbis_3467 or nbr:O3I_035105 or kphy:AOZ06_01910 or mmar:MODMU_0688 or nda:Ndas_4954

30. 2'-Deoxyuridine 5'-diphosphate:oxidized-thioredoxin (rxn30431_c), EC 1.17.4.1
   UDP + trdrd <=> H2O + dUDP + trdox  (cytosol)
   Genes: mkr:MKOR_38700 or noz:DMB37_11160 or jpo:G7058_09485 or nbr:O3I_032345

31. Dudp Phosphotransferase (rxn33340_c), EC 2.7.4.6
   ATP + dUDP <=> ADP + dUTP  (cytosol)
   Genes: mfun:GXM21_03645 or nbr:O3I_009025

32. dUTP:cytidine 5'-phosphotransferase (rxn01706_c), EC 2.7.1.48
   dUTP + Cytidine <=> CMP + H+ + dUDP  (cytosol)
   Genes: brr:C1N80_08300 or dpu:SU48_05640 or djj:COP05_03410

33. Thioredoxin Reductase (Nadph) (rxn32758_c), EC 1.6.4.5, 1.8.1.9
   trdox + NADPH + H+ <=> trdrd + NADP  (cytosol)
   Genes: nbr:O3I_042095 or cceu:CBR64_10230 or tsm:ASU32_13775 or hyz:AXW84_19625 or nbr:O3I_039620 or nad:NCTC11293_04798 or rop:ROP_71870 or cnk:EG343_07290 or mmv:MYCMA_1744 or ffa:FFWV33_10370 or eol:Emtol_0224

34. 5'-Nucleotidase (Dump) (rxn29956_c), EC 3.1.3.5
   H2O + dUMP => Deoxyuridine + Phosphate  (cytosol)
   Genes: bcir:C2I06_22655 or scya:EJ357_42125 or chon:NIES4102_28020 or ibu:IB211_02953c or nbr:O3I_017660 or bih:BIP78_1623 or aja:AJAP_41355

35. 5,10-Methylenetetrahydrofolate:dUMP C-methyltransferase (rxn32556_c), EC 2.1.1.45
   5-10-Methylenetetrahydrofolate + dUMP => dTMP + Dihydrofolate  (cytosol)
   Genes: nbr:O3I_037800

36. 5'-nucleotidase (dTMP) (rxn29955_c), EC 3.1.3.35, 3.1.3.5
   H2O + dTMP => Thymidine + Phosphate  (cytosol)
   Genes: bcir:C2I06_22655 or scya:EJ357_42125 or chon:NIES4102_28020 or ibu:IB211_02953c or nbr:O3I_017660 or bih:BIP78_1623 or aja:AJAP_41355

37. Thymidine:Phosphate Deoxy-Alpha-D-Ribosyltransferase (rxn01146_c), EC 2.4.2.2, 2.4.2.4
   Phosphate + Thymidine <=> deoxyribose-1-phosphate + Thymine  (cytosol)
   Genes: nbr:O3I_010205 or nbr:O3I_005410

38. 5-Methylcytosine aminohydrolase (rxn01025_c), EC 3.5.4.1
   5-Methylcytosine + H2O + H+ <=> Thymine + NH3  (cytosol)
   Genes: nbr:O3I_030645 or sfa:Sfla_2548

39. dGTP:cytidine 5'-phosphotransferase (rxn01510_c), EC 2.7.1.48
   dGTP + Cytidine <=> CMP + H+ + dGDP  (cytosol)
   Genes: brr:C1N80_08300 or dpu:SU48_05640 or djj:COP05_03410

40. Uracil,Fmnh2:Oxygen Oxidoreductase (Uracil Hydroxylating, Ring-Opening) (rxn16776_c), EC 1.14.99.46
   O2 + Uracil + FMNH2 => (2Z)-3-(carbamoylamino)prop-2-eneperoxoic acid + FMN  (cytosol)
   Genes: psea:WY02_01035 or avi:Avi_7126 or rgu:A4W93_25205

41. (Z)-3-ureidoacrylate-peracid amidohydrolase (rxn16794_c), EC 3.5.1.-, 3.5.1.110
   (2Z)-3-(carbamoylamino)prop-2-eneperoxoic acid + H2O <=> (2Z)-3-aminoprop-2-eneperoxoic acid + H+ + Carbamate  (cytosol)
   Genes: hne:HNE_1257 or sen:SACE_1113 or nbr:O3I_026585

42. Cytidine:orthophosphate alpha-D-ribosyltransferase (rxn01648_c), EC 2.4.2.2
   Cytosine + Ribose 1-phosphate => Phosphate + Cytidine  (cytosol)
   Genes: nbr:O3I_010205

43. UTP:cytidine 5'-phosphotransferase (rxn00368_c), EC 2.7.1.48
   UTP + Cytidine <=> UDP + CMP + H+  (cytosol)
   Genes: brr:C1N80_08300 or dpu:SU48_05640 or djj:COP05_03410

44. ATP:cytidine 5'-phosphotransferase (rxn00365_c), EC 2.7.1.-, 2.7.1.213, 2.7.1.48
   ATP + Cytidine <=> ADP + CMP + H+  (cytosol)
   Genes: brr:C1N80_08300 or dpu:SU48_05640 or djj:COP05_03410

45. GTP:cytidine 5'-phosphotransferase (rxn00369_c), EC 2.7.1.-, 2.7.1.48
   GTP + Cytidine <=> GDP + CMP + H+  (cytosol)
   Genes: brr:C1N80_08300 or dpu:SU48_05640 or djj:COP05_03410

46. 2',3'-Cyclic UMP 3'-nucleotidohydrolase (rxn19341_c), EC 3.1.4.16
   2',3'-Cyclic UMP + H2O <=> 3'-UMP + H+  (cytosol)
   Genes: bcir:C2I06_22655 or chon:NIES4102_28020

47. 3'-nucleotidase (3'-UMP) (rxn17767_c), EC 3.1.3.6
   H2O + 3'-UMP => Phosphate + Uridine  (cytosol)
   Genes: bcir:C2I06_22655 or chon:NIES4102_28020

48. Cytidine-5'-Monophosphate Phosphohydrolase (rxn32982_c), EC 3.1.3.5, 3.1.3.91
   CMP + H2O => Cytidine + Phosphate  (cytosol)
   Genes: bcir:C2I06_22655 or scya:EJ357_42125 or chon:NIES4102_28020 or ibu:IB211_02953c or nbr:O3I_017660 or bih:BIP78_1623 or aja:AJAP_41355

49. 2',3'-Cyclic CMP 3'-nucleotidohydrolase (rxn19340_c), EC 3.1.4.16
   2',3'-Cyclic CMP + H2O <=> 3'-CMP + H+  (cytosol)
   Genes: bcir:C2I06_22655 or chon:NIES4102_28020

50. 3'-nucleotidase (3'-cMP) (rxn17766_c), EC 3.1.3.6
   H2O + 3'-CMP => Phosphate + Cytidine  (cytosol)
   Genes: bcir:C2I06_22655 or chon:NIES4102_28020

51. CARBPSYN-RXN (rxn38060_c), EC 6.3.5.5
   H2O + 2 ATP + L-Glutamine + H2CO3 => 2 ADP + Phosphate + L-Glutamate + 2 H+ + Carbamoylphosphate  (cytosol)
   Genes: nbr:O3I_028240 or haxi:HAALTHF_04080n or fsy:FsymDg_3316 or ctc:CTC_01706 or nbr:O3I_028245

52. ASPCARBTRANS-RXN (rxn35448_c), EC 2.1.3.2
   L-Aspartate + Carbamoylphosphate => N-Carbamoyl-L-aspartate + Phosphate + H+  (cytosol)
   Genes: nbr:O3I_028260

53. Dihydroorotase (rxn35449_c), EC 3.5.2.3
   H+ + N-Carbamoyl-L-aspartate <=> H2O + S-Dihydroorotate  (cytosol)
   Genes: nbr:O3I_028255

54. (S)-dihydroorotate:quinone oxidoreductase (rxn31423_c), EC 1.3.5.2
   S-Dihydroorotate + Chinone <=> Quinol + Orotate  (cytosol)
   Genes: nbr:O3I_021055

55. OPRT (rxn38243_c), EC 2.4.2.10
   Orotidylic acid + PPi + H+ <=> Orotate + PRPP  (cytosol)
   Genes: nbr:O3I_040215

56. Cytidylate Kinase (rxn27766_c), EC 2.7.4.14, 2.7.4.25
   ATP + CMP + H+ <=> CDP + ADP  (cytosol)
   Genes: nbr:O3I_013805

57. ATP:CDP phosphotransferase (rxn32981_c), EC 2.7.4.6
   ATP + CDP <=> ADP + CTP  (cytosol)
   Genes: mfun:GXM21_03645 or nbr:O3I_009025

58. CTP aminohydrolase (rxn00407_c), EC 3.5.4.13
   H2O + CTP + H+ <=> NH3 + UTP  (cytosol)
   Genes: nbr:O3I_040440

59. ATP:UDP phosphotransferase (rxn33550_c), EC 2.7.4.6
   ATP + UDP <=> ADP + UTP  (cytosol)
   Genes: mfun:GXM21_03645 or nbr:O3I_009025

60. CTP synthase (rxn33242_c), EC 6.3.4.2
   H2O + ATP + L-Glutamine + UTP => ADP + Phosphate + L-Glutamate + CTP + 2 H+  (cytosol)
   Genes: noz:DMB37_33900 or hhm:BN341_18130

61. Utp:Ammonia Ligase (Adp-Forming) (rxn32058_c), EC 6.3.4.2
   ATP + NH3 + UTP => ADP + Phosphate + CTP + 2 H+  (cytosol)
   Genes: noz:DMB37_33900 or hhm:BN341_18130

62. Ureidoacrylate Amidohydrolase (rxn16826_c), EC 3.5.1.110
   (2Z)-3-(carbamoylamino)prop-2-enoate + H2O => (2Z)-3-aminoprop-2-enoate + H+ + Carbamate  (cytosol)
   Genes: hne:HNE_1257 or sen:SACE_1113 or nbr:O3I_026585

63. Atp:2'-Deoxy-5-Hydroxymethylcytidine-5'-Diphosphate Phosphotransferase (rxn00107_c), EC 2.7.4.6
   2'-Deoxy-5-hydroxymethylcytidine-5'-diphosphate + ATP <=> 2'-Deoxy-5-hydroxymethylcytidine-5'-triphosphate + ADP  (cytosol)
   Genes: mfun:GXM21_03645 or nbr:O3I_009025

64. 3-Hydroxypropionate:Nadp+ Oxidoreductase (rxn16149_c), EC 1.1.1.-, 1.1.1.298
   Hydracrylic acid + NADP <=> NADPH + H+ + 3-Oxopropanoate  (cytosol)
   Genes: crx:CRECT_1277 or scu:SCE1572_23485 or ada:A5CPEGH6_14920 or gba:J421_2815 or pek:FFJ24_015475 or gau:GAU_0911

65. ODCase (rxn38244_c), EC 4.1.1.23
   H+ + Orotidylic acid => CO2 + UMP  (cytosol)
   Genes: nbr:O3I_028235

66. Dihydropyrimidinase (rxn31924_c), EC 3.5.2.2
   Hydrouracil + H2O <=> 3-Ureidopropanoate + H+  (cytosol)
   Genes: nbr:O3I_026960

67. Beta-ureidopropionase (rxn33392_c), EC 3.5.1.6
   H2O + 2 H+ + 3-Ureidopropanoate => CO2 + NH3 + beta-Alanine  (cytosol)
   Genes: nbr:O3I_016715 or nbr:O3I_026965 or pcon:B0A89_00215

68. 5,6-Dihydrothymine amidohydrolase (rxn02190_c), EC 3.5.2.2
   Dihydrothymine + H2O <=> 3-Ureidoisobutyrate + H+  (cytosol)
   Genes: nbr:O3I_026960

69. 3-Ureidoisobutyrate amidohydrolase (rxn15490_c), EC 3.5.1.6
   H2O + 2 H+ + 3-Ureidoisobutyrate => CO2 + NH3 + L-3-Amino-isobutyrate  (cytosol)
   Genes: nbr:O3I_016715 or nbr:O3I_026965 or pcon:B0A89_00215

70. P1,P4-Bis(5'-Uridyl)-Tetraphosphate Uridylohydrolase (rxn00714_c), EC 3.6.1.17
   UppppU + H2O => UTP + H+ + UMP  (cytosol)
   Genes: tne:Tneu_1020

71. Cytidine-5'-Monophosphate Phosphoribohydrolase (rxn15049_c), EC 3.2.2.10
   H2O + CMP <=> Cytosine + alpha-D-Ribose 5-phosphate  (cytosol)
   Genes: pmu:PM0475

72. Cytosine aminohydrolase (rxn00717_c), EC 3.5.4.1
   H2O + H+ + Cytosine => NH3 + Uracil  (cytosol)
   Genes: nbr:O3I_030645 or sfa:Sfla_2548